Heme synthesis in Staphylococcus aureus M0108
Subsystem of AGORA2 Staphylococcus aureus M0108, a genome-scale metabolic model of Staphylococcus aureus M0108, version 2.01. It holds 10 reactions and 10 genes.

1. glutamate-1-semialdehyde aminotransferase (G1SAT), EC 5.4.3.8
   L-Glutamate 1-semialdehyde <=> 5-Amino-4-oxopentanoate  (cytosol)
   Genes: UG3_RS13185 or UG3_RS12030

2. Porphobilinogen Synthase (PPBNGS), EC 4.2.1.24
   2 5-Amino-4-oxopentanoate => 2 H2O + H+ + Porphobilinogen  (cytosol)
   Genes: UG3_RS12035

3. Hydroxymethylbilane Synthase (HMBS), EC 2.5.1.61, 4.3.1.8
   H2O + 4 Porphobilinogen => Hydroxymethylbilane + 4 Ammonium  (cytosol)
   Genes: UG3_RS12045

4. Uroporphyrinogen-Iii Synthase (UPP3S), EC 4.2.1.75
   Hydroxymethylbilane => H2O + Uroporphyrinogen III  (cytosol)
   Genes: UG3_RS12040

5. Uroporphyrinogen Decarboxylase (Uroporphyrinogen Iii) (UPPDC1), EC 4.1.1.37
   4 H+ + Uroporphyrinogen III => 4 CO2 + Coproporphyrinogen III  (cytosol)
   Genes: UG3_RS12875

6. Coproporphyrinogen Oxidase (O2 Required) (CPPPGO), EC 1.3.3.3
   Coproporphyrinogen III + 2 H+ + O2 => 2 CO2 + 2 H2O + Protoporphyrinogen IX  (cytosol)
   Genes: UG3_RS11635

7. protoporphyrin hydrolase (PPPH), EC 1.3.3.4
   3 O2 + 2 Protoporphyrinogen IX => 6 H2O + 2 Protoporphyrin  (cytosol)
   Genes: UG3_RS12865

8. Ferrochelatase, Cytosol (FCLTc)
   Fe2+ + Protoporphyrin => 2 H+ + Protoheme  (cytosol)
   Genes: UG3_RS12870

9. Heme O synthase (HEMEOS), EC 2.5.1.-
   Farnesyl diphosphate + H2O + Protoheme => Heme O + Diphosphate  (cytosol)
   Genes: UG3_RS09085

10. uroporphyrinogen decarboxylase (uroporphyrinogen I) (UPPDC2b), EC 4.1.1.37
   UroporphyrinogenI + 4 H+ => 4 CO2 + Coproporphyrinogen I  (cytosol)
   Genes: UG3_RS12875

Genes: UG3_RS11635, UG3_RS12870, UG3_RS13185, UG3_RS12030, UG3_RS09085, UG3_RS12045, UG3_RS12035, UG3_RS12865, UG3_RS12040, UG3_RS12875